KBase model GCF_002240355.1: Nicotinate and nicotinamide metabolism
Organism: Prauserella marina
14 reactions and 14 genes.
The model file names no subsystems; reactions are grouped by the subsystem or pathway that their identifiers have in BiGG, VMH, KEGG or MetaCyc, so a group may be only a fragment of its pathway.

reaction | equation | compartment | EC | gene rule | PMID
Nicotinamide ribonucleotide phosphohydrolase | H2O + Nicotinamide ribonucleotide → Phosphate + N-Ribosylnicotinamide | cytosol | 3.1.3.5 | BAY61_RS26890 | -
N-Ribosylnicotinamide:orthophosphate ribosyltransferase | Phosphate + N-Ribosylnicotinamide ⇌ H+ + Nicotinamide + Ribose 1-phosphate | cytosol | 2.4.2.1 | BAY61_RS03630 | -
Nicotinamide amidohydrolase | H2O + Nicotinamide → NH3 + Niacin | cytosol | 3.5.1.19, 3.5.1.4 | BAY61_RS25445 | -
Nicotinate D-ribonucleoside:orthophosphate ribosyltransferase | Phosphate + Nicotinate D-ribonucleoside ⇌ H+ + Niacin + Ribose 1-phosphate | cytosol | 2.4.2.1 | BAY61_RS03630 | -
Nicotinate D-ribonucleotide:diphosphate phosphoribosyltransferase | PPi + Nicotinate ribonucleotide ⇌ PRPP + Niacin | cytosol | 2.4.2.11 | BAY61_RS25440 | -
Nicotinate-nucleotide:pyrophosphate phosphoribosyltransferase (carboxylating) | H+ + PRPP + Quinolinate → CO2 + PPi + Nicotinate ribonucleotide | cytosol | 2.4.2.19 | BAY61_RS08095 | -
Nicotinate D-ribonucleotide phosphohydrolase | H2O + Nicotinate ribonucleotide → Phosphate + Nicotinate D-ribonucleoside | cytosol | 3.1.3.5 | BAY61_RS26890 | -
ATP:nicotinamide-nucleotide adenylyltransferase | ATP + Nicotinate ribonucleotide ⇌ PPi + Deamido-NAD | cytosol | 2.7.7.1, 2.7.7.18 | BAY61_RS08955 | -
Deamido-NAD+:L-glutamine amido-ligase (AMP-forming) | H2O + ATP + L-Glutamine + Deamido-NAD → NAD + PPi + AMP + L-Glutamate + 2 H+ | cytosol | 6.3.5.1 | BAY61_RS04655 and BAY61_RS06280 | -
deamido-NAD+:ammonia ligase (AMP-forming) | ATP + NH3 + Deamido-NAD → NAD + PPi + AMP + 2 H+ | cytosol | 6.3.1.5, 6.3.5.1 | BAY61_RS04655 | -
NADPH:NAD+ oxidoreductase (B-specific) | NAD + NADPH ⇌ NADH + NADP | cytosol | 1.6.1.1, 1.6.1.2, 1.6.1.3 | (BAY61_RS07310 and BAY61_RS07315) or BAY61_RS07320 | -
ATP:NAD+ 2'-phosphotransferase | ATP + NAD ⇌ NADP + ADP + H+ | cytosol | 2.7.1.23 | BAY61_RS21355 | -
L-aspartate:oxygen oxidoreductase | O2 + L-Aspartate → H2O2 + H+ + Iminoaspartate | cytosol | 1.4.3.16 | BAY61_RS08090 | -
glycerone phosphate:iminosuccinate alkyltransferase (cyclizing) | Glycerone-phosphate + Iminoaspartate → 2 H2O + Phosphate + Quinolinate | cytosol | 2.5.1.72 | BAY61_RS08085 | -